Transport in an organism or community that the file does not name (part 2 of 3)
Subsystem of S29_minglc_871_04-11-2021 (andreas-wagner-uzh/community-assembly-2022), a genome-scale metabolic model of an organism or community that the file does not name. It holds 775 reactions.
The model file names no subsystems; reactions are grouped by the subsystem or pathway that their identifiers have in BiGG, VMH, KEGG or MetaCyc, so a group may be only a fragment of its pathway.

- lac-L [extracellular space] <=> lac-L [periplasm]. ijo1366_T_ECOLI_1924_L_LACtex, no gene assigned.
- H+ [periplasm] + lac-L [periplasm] <=> H+ [cytosol] + lac-L [cytosol]. ijo1366_T_ECOLI_1851_L_LACt2rpp, no gene assigned.
- H+ [periplasm] + fecrm [extracellular space] => H+ [cytosol] + fecrm [periplasm]. ijo1366_T_ECOLI_1744_FECRMtonex, no gene assigned.
- H2O [cytosol] + ATP [cytosol] + fecrm [periplasm] => ADP [cytosol] + Phosphate [cytosol] + H+ [cytosol] + fecrm [cytosol]. ijo1366_T_ECOLI_1556_FECRMabcpp, no gene assigned.
- H+ [periplasm] + Aerobactin minus Fe3 [cytosol] => H+ [cytosol] + arbtn [periplasm]. ijo1366_T_ECOLI_1505_ARBTNtpp, no gene assigned.
- H+ [periplasm] + arbtn [periplasm] => H+ [cytosol] + arbtn [extracellular space]. ijo1366_T_ECOLI_1506_ARBTNtex, no gene assigned.
- g3pe [extracellular space] <=> Glycerophosphoethanolamine [periplasm]. ijo1366_T_ECOLI_1769_G3PEtex, no gene assigned.
- H2O [cytosol] + ATP [cytosol] + Glycerophosphoethanolamine [periplasm] => ADP [cytosol] + Phosphate [cytosol] + H+ [cytosol] + g3pe [cytosol]. ijo1366_T_ECOLI_1560_G3PEabcpp, no gene assigned.
- ppt [extracellular space] <=> ppt [periplasm]. ijo1366_T_ECOLI_2012_PPTtex, no gene assigned.
- xylu-L [extracellular space] <=> xylu-L [periplasm]. ijo1366_T_ECOLI_2073_XYLUtex, no gene assigned.
- H+ [periplasm] + xylu-L [periplasm] => H+ [cytosol] + xylu-L [cytosol]. ijo1366_T_ECOLI_1895_XYLUt2pp, no gene assigned.
- fru [extracellular space] <=> fru [periplasm]. ijo1366_T_ECOLI_1754_FRUtex, no gene assigned.
- Phosphoenolpyruvate [cytosol] + fru [periplasm] => Pyruvate [cytosol] + f1p [cytosol]. ijo1366_T_ECOLI_1755_FRUptspp, no gene assigned.
- Phosphoenolpyruvate [cytosol] + fru [periplasm] => Pyruvate [cytosol] + D-fructose-6-phosphate [cytosol]. ijo1366_T_ECOLI_1756_FRUpts2pp, no gene assigned.
- H+ [periplasm] + Enterochelin [cytosol] => H+ [cytosol] + enter [periplasm]. ijo1366_T_ECOLI_1721_FEENTERtpp, no gene assigned.
- H+ [periplasm] + enter [periplasm] => H+ [cytosol] + enter [extracellular space]. ijo1366_T_ECOLI_1722_FEENTERtex, no gene assigned.
- H2O [cytosol] + ATP [cytosol] + Phosphatidylglycerophosphate (dihexadecanoyl, n-C16:0) [cytosol] => ADP [cytosol] + Phosphate [cytosol] + H+ [cytosol] + pgp160 [periplasm]. ijo1366_T_ECOLI_1621_PGP160abcpp, no gene assigned.
- h2 [extracellular space] <=> h2 [periplasm]. ijo1366_T_ECOLI_1897_H2tex, no gene assigned.
- h2 [periplasm] <=> H2 [cytosol]. ijo1366_T_ECOLI_1898_H2tpp, no gene assigned.
- 2 H+ [cytosol] + H2 [cytosol] + 2dmmq8 [cytosol] => 2-Demethylmenaquinol 8 [cytosol] + 2 H+ [periplasm]. ijo1366_ECOLI_1421_HYD3pp_nottransport, no gene assigned.
- 2-Demethylmenaquinol 8 [cytosol] + H+ [periplasm] + tmao [periplasm] => H2O [periplasm] + tma [periplasm] + 2dmmq8 [cytosol]. ijo1366_ECOLI_1424_TMAOR2pp_nottransport, no gene assigned.
- NADH [cytosol] + 4 H+ [cytosol] + 2dmmq8 [cytosol] => 2-Demethylmenaquinol 8 [cytosol] + NAD [cytosol] + 3 H+ [periplasm]. ijo1366_ECOLI_1422_NADH18pp_nottransport, no gene assigned.
- 2-Demethylmenaquinol 8 [cytosol] + DMSO [periplasm] => H2O [periplasm] + Methyl sulfide [periplasm] + 2dmmq8 [cytosol]. ijo1366_ECOLI_1423_DMSOR2pp_nottransport, no gene assigned.
- no3 [extracellular space] <=> Nitrate [periplasm]. ijo1366_T_ECOLI_1986_NO3tex, no gene assigned.
- thym [extracellular space] <=> thym [periplasm]. ijo1366_T_ECOLI_2041_THYMtex, no gene assigned.
- H2O [cytosol] + ATP [cytosol] + lipa [cytosol] => ADP [cytosol] + Phosphate [cytosol] + H+ [cytosol] + lipa [periplasm]. ijo1366_ECOLI_1580_LIPAabcpp_nottransport, no gene assigned.
- lipa [periplasm] => lipa [extracellular space]. ECOLI_1932_LIPAtex_nottransport, no gene assigned.
- H2O [cytosol] + ATP [cytosol] + lipa [periplasm] => ADP [cytosol] + Phosphate [cytosol] + H+ [cytosol] + lipa [extracellular space]. Lipid A transport via ABC system (periplasm to extracellular), no gene assigned.
- f6p [extracellular space] <=> f6p [periplasm]. ijo1366_T_ECOLI_1728_F6Ptex, no gene assigned.
- 2 Phosphate [cytosol] + f6p [periplasm] => 2 Phosphate [periplasm] + D-fructose-6-phosphate [cytosol]. ijo1366_T_ECOLI_1729_F6Pt6_2pp, no gene assigned.
- H2O [cytosol] + ATP [cytosol] + Phosphatidylethanolamine (dioctadecanoyl, n-C18:0) [cytosol] => ADP [cytosol] + Phosphate [cytosol] + H+ [cytosol] + pe180 [periplasm]. ijo1366_T_ECOLI_1609_PE180abcpp, no gene assigned.
- ADP [cytosol] + Phosphate [cytosol] + 4 H+ [periplasm] <=> H2O [cytosol] + ATP [cytosol] + 3 H+ [cytosol]. ijo1366_ECOLI_1474_ATPS4rpp_nottransport, no gene assigned.
- ile-L [extracellular space] <=> ile-L [periplasm]. ijo1366_T_ECOLI_1914_ILEtex, no gene assigned.
- H+ [periplasm] + ile-L [periplasm] <=> H+ [cytosol] + L-Isoleucine [cytosol]. ijo1366_T_ECOLI_1844_ILEt2rpp, no gene assigned.
- H2O [cytosol] + ATP [cytosol] + ile-L [periplasm] => ADP [cytosol] + Phosphate [cytosol] + H+ [cytosol] + L-Isoleucine [cytosol]. ijo1366_T_ECOLI_1574_ILEabcpp, no gene assigned.
- mg2 [extracellular space] <=> mg2 [periplasm]. ijo1366_T_ECOLI_1954_MG2tex, no gene assigned.
- 2 H+ [cytosol] + mg2 [periplasm] <=> 2 H+ [periplasm] + Mg [cytosol]. ijo1366_T_ECOLI_1362_MG2t3_2pp, no gene assigned.
- mg2 [periplasm] => Mg [cytosol]. ijo1366_T_ECOLI_1955_MG2tpp, no gene assigned.
- H2O [cytosol] + ATP [cytosol] + mg2 [periplasm] => ADP [cytosol] + Phosphate [cytosol] + H+ [cytosol] + Mg [cytosol]. ijo1366_T_ECOLI_1591_MG2uabcpp, no gene assigned.
- cgly [extracellular space] <=> cgly [periplasm]. ijo1366_T_ECOLI_1654_CGLYtex, no gene assigned.
- H2O [cytosol] + ATP [cytosol] + cgly [periplasm] => ADP [cytosol] + Phosphate [cytosol] + H+ [cytosol] + cgly [cytosol]. ijo1366_T_ECOLI_1527_CGLYabcpp, no gene assigned.
- indole [extracellular space] <=> indole [periplasm]. ijo1366_T_ECOLI_1916_INDOLEtex, no gene assigned.
- H+ [periplasm] + indole [periplasm] <=> H+ [cytosol] + indole [cytosol]. ijo1366_T_ECOLI_1845_INDOLEt2rpp, no gene assigned.
- H+ [cytosol] + indole [cytosol] => H+ [periplasm] + indole [periplasm]. ijo1366_T_ECOLI_1837_INDOLEt2pp, no gene assigned.
- adn [extracellular space] <=> adn [periplasm]. ijo1366_T_ECOLI_1469_ADNtex, no gene assigned.
- H+ [periplasm] + adn [periplasm] <=> H+ [cytosol] + adn [cytosol]. ijo1366_T_ECOLI_1471_ADNt2rpp, no gene assigned.
- H+ [periplasm] + adn [periplasm] => H+ [cytosol] + adn [cytosol]. ijo1366_T_ECOLI_1470_ADNt2pp, no gene assigned.
- 12dgr160 [periplasm] => 1,2-Diacyl-sn-glycerol (dihexadecanoyl, n-C16:0) [cytosol]. ijo1366_T_ECOLI_1384_12DGR160tipp, no gene assigned.
- O2 [periplasm] <=> O2 [cytosol]. ijo1366_T_ECOLI_1991_O2tpp, no gene assigned.
- n2o [extracellular space] <=> n2o [periplasm]. ijo1366_T_ECOLI_1966_N2Otex, no gene assigned.
- n2o [periplasm] <=> n2o [cytosol]. ijo1366_T_ECOLI_1967_N2Otpp, no gene assigned.
- lyx-L [extracellular space] <=> lyx-L [periplasm]. ijo1366_T_ECOLI_1934_LYXtex, no gene assigned.
- H+ [periplasm] + lyx-L [periplasm] => H+ [cytosol] + lyx-L [cytosol]. ijo1366_T_ECOLI_1857_LYXt2pp, no gene assigned.
- 3hcinnm [extracellular space] <=> 3hcinnm [periplasm]. ijo1366_T_ECOLI_1435_HCINNMtex, no gene assigned.
- 3hcinnm [periplasm] + H+ [periplasm] <=> 3-hydroxycinnamic acid [cytosol] + H+ [cytosol]. ijo1366_T_ECOLI_1436_HCINNMt2rpp, no gene assigned.
- acser [extracellular space] <=> acser [periplasm]. ijo1366_T_ECOLI_1466_ACSERtex, no gene assigned.
- 4hoxpacd [extracellular space] <=> 4hoxpacd [periplasm]. ijo1366_T_ECOLI_1443_4HOXPACDtex, no gene assigned.
- 2tdec7eg3p [periplasm] => 2-tetradec-7-enoyl-sn-glycerol 3-phosphate [cytosol]. ijo1366_T_ECOLI_1429_2AGPA141tipp, no gene assigned.
- 2agpg181 [periplasm] => 2-Acyl-sn-glycero-3-phosphoglycerol (n-C18:1) [cytosol]. ijo1366_T_ECOLI_1417_2AGPG181tipp, no gene assigned.
- cmp [extracellular space] <=> cmp [periplasm]. ijo1366_T_ECOLI_1660_CMPtex, no gene assigned.
- so2 [extracellular space] <=> so2 [periplasm]. ijo1366_T_ECOLI_2026_SO2tex, no gene assigned.
- so2 [periplasm] <=> so2 [cytosol]. ijo1366_T_ECOLI_2027_SO2tpp, no gene assigned.
- thrp [extracellular space] <=> thrp [periplasm]. ijo1366_T_ECOLI_2040_THRPtex, no gene assigned.
- fruur [extracellular space] <=> fruur [periplasm]. ijo1366_T_ECOLI_1759_FRUURtex, no gene assigned.
- H+ [periplasm] + fruur [periplasm] <=> H+ [cytosol] + fruur [cytosol]. ijo1366_T_ECOLI_1760_FRUURt2rpp, no gene assigned.
- tyrp [extracellular space] <=> tyrp [periplasm]. ijo1366_T_ECOLI_2053_TYRPtex, no gene assigned.
- H2O [cytosol] + ATP [cytosol] + 1,2-ditetradec-7-enoyl-sn-glycerol 3-phosphate [cytosol] => ADP [cytosol] + Phosphate [cytosol] + H+ [cytosol] + pa141 [periplasm]. ijo1366_T_ECOLI_1599_PA141abcpp, no gene assigned.
- tartr-L [extracellular space] <=> tartr-L [periplasm]. ijo1366_T_ECOLI_2035_TARTRtex, no gene assigned.
- H2O [cytosol] + ATP [cytosol] + kdo2lipid4 [cytosol] => ADP [cytosol] + Phosphate [cytosol] + H+ [cytosol] + kdo2lipid4 [periplasm]. ijo1366_T_ECOLI_1577_K2L4Aabcpp, no gene assigned.
- kdo2lipid4 [periplasm] => kdo2-lipid iva [extracellular space]. T_ECOLI_1922_K2L4Atex, no gene assigned.
- H2O [cytosol] + ATP [cytosol] + kdo2lipid4 [periplasm] => ADP [cytosol] + Phosphate [cytosol] + H+ [cytosol] + kdo2-lipid iva [extracellular space]. KDO(2)-lipid IV A transport via ABC system (periplasm to extracellular), no gene assigned.
- din [extracellular space] <=> din [periplasm]. ijo1366_T_ECOLI_1705_DINStex, no gene assigned.
- H+ [periplasm] + din [periplasm] => H+ [cytosol] + Deoxyinosine [cytosol]. ijo1366_T_ECOLI_1706_DINSt2pp, no gene assigned.
- 2odec11eg3p [periplasm] => 2-octadec-11-enoyl-sn-glycerol 3-phosphate [cytosol]. ijo1366_T_ECOLI_1427_2AGPA181tipp, no gene assigned.
- mso3 [extracellular space] <=> mso3 [periplasm]. ijo1366_T_ECOLI_1964_MSO3tex, no gene assigned.
- H2O [cytosol] + ATP [cytosol] + mso3 [periplasm] => ADP [cytosol] + Phosphate [cytosol] + H+ [cytosol] + mso3 [cytosol]. ijo1366_T_ECOLI_1593_MSO3abcpp, no gene assigned.
- 2tdecg3p [periplasm] => 2-tetradecanoyl-sn-glycerol 3-phosphate [cytosol]. ijo1366_T_ECOLI_1430_2AGPA140tipp, no gene assigned.
- LalaDgluMdap [extracellular space] <=> LalaDgluMdap [periplasm]. ijo1366_T_ECOLI_1925_3PEPTtex, no gene assigned.
- H2O [cytosol] + ATP [cytosol] + LalaDgluMdap [periplasm] => ADP [cytosol] + Phosphate [cytosol] + H+ [cytosol] + L-alanine-D-glutamate-meso-2,6-diaminoheptanedioate [cytosol]. ijo1366_ECOLI_1926_3PEPTabcpp_nottransport, no gene assigned.
- galctn-D [extracellular space] <=> galctn-D [periplasm]. ijo1366_T_ECOLI_1781_GALCTNtex, no gene assigned.
- H+ [periplasm] + galctn-D [periplasm] => H+ [cytosol] + galctn-D [cytosol]. ijo1366_T_ECOLI_1782_GALCTNt2pp, no gene assigned.
- dgsn [extracellular space] <=> Deoxyguanosine [periplasm]. ijo1366_T_ECOLI_1700_DGSNtex, no gene assigned.
- H+ [periplasm] + Deoxyguanosine [periplasm] => H+ [cytosol] + Deoxyguanosine [cytosol]. ijo1366_T_ECOLI_1701_DGSNt2pp, no gene assigned.
- hdcea [extracellular space] => hdcea [periplasm]. ijo1366_T_ECOLI_1906_HDCEAtexi, no gene assigned.
- ATP [cytosol] + CoA [cytosol] + H+ [periplasm] + hdcea [periplasm] => PPi [cytosol] + AMP [cytosol] + H+ [cytosol] + Hexadecenoyl-CoA (n-C16:1CoA) [cytosol]. ijo1366_ECOLI_1532_FACOAL161t2pp_nottransport, no gene assigned.
- 2ddecg3p [periplasm] => 2-dodecanoyl-sn-glycerol 3-phosphate [cytosol]. ijo1366_T_ECOLI_1418_2AGPA120tipp, no gene assigned.
- h [extracellular space] <=> H+ [periplasm]. ijo1366_T_ECOLI_1838_Htex, no gene assigned.
- 2agpg180 [periplasm] => 2-Acyl-sn-glycero-3-phosphoglycerol (n-C18:0) [cytosol]. ijo1366_T_ECOLI_1416_2AGPG180tipp, no gene assigned.
- H2O [periplasm] <=> H2O [cytosol]. ijo1366_T_ECOLI_1901_H2Otpp, no gene assigned.
- 2 uaagmda [cytosol] => 2 H+ [cytosol] + 2 C03543 [cytosol] + murein5p5p [periplasm]. T_ECOLI_1374_MPTG, no gene assigned.
- uaagmda [cytosol] + murein5p5p [periplasm] => H+ [cytosol] + C03543 [cytosol] + murein5p5p5p [periplasm]. ECOLI_1965_MPTG2_nottransport, no gene assigned.
- uaagmda [cytosol] + murein5p5p [periplasm] => H+ [cytosol] + udcpdp [cytosol] + murein5p5p5p [periplasm]. Murein polymerizing transglycosylase 2 (three linked units), no gene assigned.
- glcr [extracellular space] <=> glcr [periplasm]. ijo1366_T_ECOLI_1802_GLCRtex, no gene assigned.
- H+ [periplasm] + glcr [periplasm] <=> H+ [cytosol] + glcr [cytosol]. ijo1366_T_ECOLI_1803_GLCRt2rpp, no gene assigned.
- H+ [periplasm] + adocbl [extracellular space] => H+ [cytosol] + adocbl [periplasm]. ijo1366_T_ECOLI_1472_ADOCBLtonex, no gene assigned.
- H2O [cytosol] + ATP [cytosol] + adocbl [periplasm] => ADP [cytosol] + Phosphate [cytosol] + H+ [cytosol] + adocbl [cytosol]. ijo1366_T_ECOLI_1473_ADOCBLabcpp, no gene assigned.
- 12dgr161 [periplasm] => 1,2-Diacyl-sn-glycerol (dihexadec-9-enoyl, n-C16:1) [cytosol]. ijo1366_T_ECOLI_1385_12DGR161tipp, no gene assigned.
- eca4colipa [periplasm] => eca4colipa [extracellular space]. ECOLI_1719_ECA4COLIPAtex_nottransport, no gene assigned.
- H2O [cytosol] + ATP [cytosol] + Phosphatidylethanolamine (dioctadec-11-enoyl, n-C18:1) [cytosol] => ADP [cytosol] + Phosphate [cytosol] + H+ [cytosol] + pe181 [periplasm]. ijo1366_T_ECOLI_1610_PE181abcpp, no gene assigned.
- ptrc [extracellular space] <=> ptrc [periplasm]. ijo1366_T_ECOLI_2017_PTRCtex, no gene assigned.
- H2O [cytosol] + ATP [cytosol] + ptrc [periplasm] => ADP [cytosol] + Phosphate [cytosol] + H+ [cytosol] + Putrescine [cytosol]. ijo1366_T_ECOLI_1629_PTRCabcpp, no gene assigned.
- H+ [periplasm] + ptrc [periplasm] => H+ [cytosol] + Putrescine [cytosol]. ijo1366_T_ECOLI_1873_PTRCt2pp, no gene assigned.
- 2odecg3p [periplasm] => 2-octadecanoyl-sn-glycerol 3-phosphate [cytosol]. ijo1366_T_ECOLI_1428_2AGPA180tipp, no gene assigned.
- H2O [cytosol] + ATP [cytosol] + Phosphatidylglycerophosphate (didodecanoyl, n-C12:0) [cytosol] => ADP [cytosol] + Phosphate [cytosol] + H+ [cytosol] + pgp120 [periplasm]. ijo1366_T_ECOLI_1618_PGP120abcpp, no gene assigned.
- 3ump [extracellular space] <=> 3ump [periplasm]. ijo1366_T_ECOLI_1439_3UMPtex, no gene assigned.
- glyc [cytosol] <=> glyc [periplasm]. ijo1366_T_ECOLI_1820_GLYCtpp, no gene assigned.
- glyc [extracellular space] <=> glyc [periplasm]. ijo1366_T_ECOLI_1821_GLYCtex, no gene assigned.
- h2o [extracellular space] <=> H2O [periplasm]. ijo1366_T_ECOLI_1900_H2Otex, no gene assigned.
- 12dgr140 [periplasm] => 1,2-Diacyl-sn-glycerol (ditetradecanoyl, n-C14:0) [cytosol]. ijo1366_T_ECOLI_1382_12DGR140tipp, no gene assigned.
- H+ [periplasm] + feenter [extracellular space] => H+ [cytosol] + feenter [periplasm]. ijo1366_T_ECOLI_1745_FEENTERtonex, no gene assigned.
- H2O [cytosol] + ATP [cytosol] + feenter [periplasm] => ADP [cytosol] + Phosphate [cytosol] + H+ [cytosol] + feenter [cytosol]. ijo1366_T_ECOLI_1557_FEENTERabcpp, no gene assigned.
- H+ [periplasm] + fecrm-un [cytosol] => H+ [cytosol] + fecrm-un [periplasm]. T_ECOLI_1742_FECRMUtpp, no gene assigned.
- H+ [periplasm] + fecrm-un [periplasm] => H+ [cytosol] + fecrm-un [extracellular space]. T_ECOLI_1743_FECRMUtex, no gene assigned.
- H+ [periplasm] + fecrm-un [periplasm] => H+ [cytosol] + fecrm-un [extracellular space]. Ferrichrome (minus Fe) secretion (to extracellular), no gene assigned.
- uri [extracellular space] <=> uri [periplasm]. ijo1366_T_ECOLI_2066_URItex, no gene assigned.
- H+ [periplasm] + uri [periplasm] => H+ [cytosol] + uri [cytosol]. ijo1366_T_ECOLI_1889_URIt2pp, no gene assigned.
- H+ [periplasm] + uri [periplasm] <=> H+ [cytosol] + uri [cytosol]. ijo1366_T_ECOLI_1890_URIt2rpp, no gene assigned.
- 2agpe160 [periplasm] => 2-Acyl-sn-glycero-3-phosphoethanolamine (n-C16:0) [cytosol]. ijo1366_T_ECOLI_1407_2AGPE160tipp, no gene assigned.
- csn [extracellular space] <=> csn [periplasm]. ijo1366_T_ECOLI_1675_CSNtex, no gene assigned.
- H+ [periplasm] + csn [periplasm] => H+ [cytosol] + csn [cytosol]. ijo1366_T_ECOLI_1676_CSNt2pp, no gene assigned.
- gal1p [extracellular space] <=> gal1p [periplasm]. ijo1366_T_ECOLI_1778_GAL1Ptex, no gene assigned.
- malt [extracellular space] => Maltose [periplasm]. ijo1366_T_ECOLI_1937_MALTtexi, no gene assigned.
- H2O [cytosol] + ATP [cytosol] + Maltose [periplasm] => ADP [cytosol] + Phosphate [cytosol] + H+ [cytosol] + Maltose [cytosol]. ijo1366_T_ECOLI_1582_MALTabcpp, no gene assigned.
- dad-2 [extracellular space] <=> dad-2 [periplasm]. ijo1366_T_ECOLI_1691_DADNtex, no gene assigned.
- H+ [periplasm] + dad-2 [periplasm] => H+ [cytosol] + dad-2 [cytosol]. ijo1366_T_ECOLI_1692_DADNt2pp, no gene assigned.
- skm [extracellular space] <=> skm [periplasm]. ijo1366_T_ECOLI_2025_SKMtex, no gene assigned.
- H+ [periplasm] + skm [periplasm] => H+ [cytosol] + skm [cytosol]. ijo1366_T_ECOLI_1878_SKMt2pp, no gene assigned.
- H2O [cytosol] + ATP [cytosol] + Phosphatidylethanolamine (dihexadec-9enoyl, n-C16:1) [cytosol] => ADP [cytosol] + Phosphate [cytosol] + H+ [cytosol] + pe161 [periplasm]. ijo1366_T_ECOLI_1608_PE161abcpp, no gene assigned.
- dha [extracellular space] <=> dha [periplasm]. ijo1366_T_ECOLI_1702_DHAtex, no gene assigned.
- dha [periplasm] <=> dha [cytosol]. ijo1366_T_ECOLI_1703_DHAtpp, no gene assigned.
- idon-L [extracellular space] <=> idon-L [periplasm]. ijo1366_T_ECOLI_1913_IDONtex, no gene assigned.
- H+ [periplasm] + idon-L [periplasm] <=> H+ [cytosol] + idon-L [cytosol]. ijo1366_T_ECOLI_1843_IDONt2rpp, no gene assigned.
- dimp [extracellular space] <=> dimp [periplasm]. ijo1366_T_ECOLI_1704_DIMPtex, no gene assigned.
- met-D [extracellular space] <=> met-D [periplasm]. ijo1366_T_ECOLI_1950_METDtex, no gene assigned.
- H2O [cytosol] + ATP [cytosol] + met-D [periplasm] => ADP [cytosol] + Phosphate [cytosol] + H+ [cytosol] + met-D [cytosol]. ijo1366_T_ECOLI_1587_METDabcpp, no gene assigned.
- Undecaprenyl phosphate-4-amino-4-deoxy-L-arabinose [cytosol] => uLa4n [periplasm]. ijo1366_ECOLI_2060_ULA4Ntppi_nottransport, no gene assigned.
- tmao [extracellular space] <=> tmao [periplasm]. ijo1366_T_ECOLI_2044_TMAOtex, no gene assigned.
- nh4 [periplasm] <=> NH3 [cytosol]. ijo1366_T_ECOLI_1977_NH4tpp, no gene assigned.
- ascb-L [extracellular space] <=> ascb-L [periplasm]. ijo1366_T_ECOLI_1511_ASCBtex, no gene assigned.
- ascb-L [periplasm] + Phosphoenolpyruvate [cytosol] => Pyruvate [cytosol] + L-ascorbate-6-phosphate [cytosol]. ijo1366_T_ECOLI_1512_ASCBptspp, no gene assigned.
- 2agpg161 [periplasm] => 2-Acyl-sn-glycero-3-phosphoglycerol (n-C16:1) [cytosol]. ijo1366_T_ECOLI_1415_2AGPG161tipp, no gene assigned.
- so4 [extracellular space] <=> so4 [periplasm]. ijo1366_T_ECOLI_2029_SO4tex, no gene assigned.
- H2O [cytosol] + ATP [cytosol] + so4 [periplasm] => ADP [cytosol] + Phosphate [cytosol] + Sulfate [cytosol] + H+ [cytosol]. ijo1366_T_ECOLI_1631_SULabcpp, no gene assigned.
- so4 [periplasm] + H+ [periplasm] => Sulfate [cytosol] + H+ [cytosol]. Sulfate transport in via proton symport (periplasm to cytoplasm), no gene assigned.
- udpacgal [extracellular space] <=> udpacgal [periplasm]. ijo1366_T_ECOLI_2056_UDPACGALtex, no gene assigned.
- ocdcea [extracellular space] => ocdcea [periplasm]. ijo1366_T_ECOLI_1994_OCDCEAtexi, no gene assigned.
- ATP [cytosol] + CoA [cytosol] + H+ [periplasm] + ocdcea [periplasm] => PPi [cytosol] + AMP [cytosol] + H+ [cytosol] + Octadecenoyl-CoA (n-C18:1CoA) [cytosol]. ijo1366_ECOLI_1535_FACOAL181t2pp_nottransport, no gene assigned.
- gdp [extracellular space] <=> gdp [periplasm]. ijo1366_T_ECOLI_1794_GDPtex, no gene assigned.
- H2O [cytosol] + ATP [cytosol] + Core oligosaccharide lipid A [cytosol] => ADP [cytosol] + Phosphate [cytosol] + H+ [cytosol] + colipa [periplasm]. ijo1366_ECOLI_1540_COLIPAabcpp_nottransport, no gene assigned.
- colipa [periplasm] => colipa [extracellular space]. ECOLI_1666_COLIPAtex_nottransport, no gene assigned.
- H2O [cytosol] + ATP [cytosol] + colipa [periplasm] => ADP [cytosol] + Phosphate [cytosol] + H+ [cytosol] + colipa [extracellular space]. Core oligosaccharide lipid A transport via ABC system (periplasm to extracellular), no gene assigned.
- lys-L [extracellular space] <=> lys-L [periplasm]. ijo1366_T_ECOLI_1933_LYStex, no gene assigned.
- lys-L [periplasm] + H+ [periplasm] => L-Lysine [cytosol] + H+ [cytosol]. ijo1366_T_ECOLI_1856_LYSt2pp, no gene assigned.
- L-Lysine [cytosol] + H+ [periplasm] => lys-L [periplasm] + H+ [cytosol]. ijo1366_T_ECOLI_1855_LYSt3pp, no gene assigned.
- lys-L [periplasm] + H+ [periplasm] + 15dap [cytosol] => L-Lysine [cytosol] + H+ [cytosol] + 15dap [periplasm]. ijo1366_T_ECOLI_1394_CADVtpp, no gene assigned.
- 15dap [extracellular space] <=> 15dap [periplasm]. ijo1366_T_ECOLI_1395_DAPtex, no gene assigned.
- H2O [cytosol] + ATP [cytosol] + lys-L [periplasm] => ADP [cytosol] + Phosphate [cytosol] + L-Lysine [cytosol] + H+ [cytosol]. ijo1366_T_ECOLI_1581_LYSabcpp, no gene assigned.
- 23ccmp [extracellular space] <=> 23ccmp [periplasm]. ijo1366_T_ECOLI_1397_23CCMPtex, no gene assigned.
- dmso [extracellular space] <=> DMSO [periplasm]. ijo1366_T_ECOLI_1708_DMSOtex, no gene assigned.
- asn-L [extracellular space] <=> asn-L [periplasm]. ijo1366_T_ECOLI_1513_ASNtex, no gene assigned.
- H2O [cytosol] + ATP [cytosol] + asn-L [periplasm] => ADP [cytosol] + Phosphate [cytosol] + H+ [cytosol] + L-Asparagine [cytosol]. ijo1366_T_ECOLI_1514_ASNabcpp, no gene assigned.
- H+ [periplasm] + asn-L [periplasm] <=> H+ [cytosol] + L-Asparagine [cytosol]. ijo1366_T_ECOLI_1515_ASNt2rpp, no gene assigned.
- gtp [extracellular space] <=> gtp [periplasm]. ijo1366_T_ECOLI_1833_GTPtex, no gene assigned.
- dopa [extracellular space] <=> dopa [periplasm]. ijo1366_T_ECOLI_1710_DOPAtex, no gene assigned.
- glc-D [extracellular space] <=> glc-D [periplasm]. ijo1366_T_ECOLI_1796_GLCtex, no gene assigned.
- glc-D [periplasm] + H+ [periplasm] => D-Glucose [cytosol] + H+ [cytosol]. ijo1366_T_ECOLI_1797_GLCt2pp, no gene assigned.
- glc-D [periplasm] + Phosphoenolpyruvate [cytosol] => Pyruvate [cytosol] + D-glucose-6-phosphate [cytosol]. ijo1366_T_ECOLI_1799_GLCptspp, no gene assigned.
- H2O [cytosol] + ATP [cytosol] + glc-D [periplasm] => ADP [cytosol] + Phosphate [cytosol] + D-Glucose [cytosol] + H+ [cytosol]. ijo1366_T_ECOLI_1565_GLCabcpp, no gene assigned.
- 23camp [extracellular space] <=> 23camp [periplasm]. ijo1366_T_ECOLI_1396_23CAMPtex, no gene assigned.
- glyc2p [extracellular space] <=> glyc2p [periplasm]. ijo1366_T_ECOLI_1822_GLYC2Ptex, no gene assigned.
- H2O [cytosol] + ATP [cytosol] + glyc2p [periplasm] => ADP [cytosol] + Phosphate [cytosol] + H+ [cytosol] + Glycerol 2-phosphate; C02979 [cytosol]. Sn-Glycerol 2-phosphate transport via ABC system (periplasm), no gene assigned.
- 3gmp [extracellular space] <=> 3gmp [periplasm]. ijo1366_T_ECOLI_1434_3GMPtex, no gene assigned.
- cobalt2 [extracellular space] <=> cobalt2 [periplasm]. ijo1366_T_ECOLI_1664_COBALT2tex, no gene assigned.
- cobalt2 [periplasm] => Co2+ [cytosol]. ijo1366_T_ECOLI_1665_COBALT2tpp, no gene assigned.
- H2O [cytosol] + ATP [cytosol] + Co2+ [cytosol] => ADP [cytosol] + Phosphate [cytosol] + H+ [cytosol] + cobalt2 [periplasm]. ijo1366_T_ECOLI_1539_COBALT2abcpp, no gene assigned.
- H+ [periplasm] + Co2+ [cytosol] => H+ [cytosol] + cobalt2 [periplasm]. ijo1366_T_ECOLI_1663_COBALT2t3pp, no gene assigned.
- 12dgr120 [periplasm] => 1,2-Diacyl-sn-glycerol (didodecanoyl, n-C12:0) [cytosol]. ijo1366_T_ECOLI_1381_12DGR120tipp, no gene assigned.
- gln-L [extracellular space] <=> gln-L [periplasm]. ijo1366_T_ECOLI_1807_GLNtex, no gene assigned.
- H2O [cytosol] + ATP [cytosol] + gln-L [periplasm] => ADP [cytosol] + Phosphate [cytosol] + L-Glutamine [cytosol] + H+ [cytosol]. ijo1366_T_ECOLI_1566_GLNabcpp, no gene assigned.
- 26dap-M [extracellular space] <=> 26dap-M [periplasm]. ijo1366_T_ECOLI_1402_26DAHtex, no gene assigned.
- H2O [cytosol] + ATP [cytosol] + 26dap-M [periplasm] => ADP [cytosol] + Phosphate [cytosol] + H+ [cytosol] + 26dap-M [cytosol]. ijo1366_T_ECOLI_1403_DAPabcpp, no gene assigned.
- H2O [cytosol] + ATP [cytosol] + Phosphatidylglycerophosphate (ditetradecanoyl, n-C14:0) [cytosol] => ADP [cytosol] + Phosphate [cytosol] + H+ [cytosol] + pgp140 [periplasm]. ijo1366_T_ECOLI_1619_PGP140abcpp, no gene assigned.
- Undecaprenyl-diphospho N-acetylglucosamine-N-acetylmannosaminuronate-N-acetamido-4,6-dideoxy-D-galactose [cytosol] => unagamuf [periplasm]. ijo1366_ECOLI_2062_ECAtpp_nottransport, no gene assigned.
- peamn [extracellular space] <=> peamn [periplasm]. ijo1366_T_ECOLI_2000_PEAMNtex, no gene assigned.
- r5p [extracellular space] <=> r5p [periplasm]. ijo1366_T_ECOLI_2019_R5Ptex, no gene assigned.
- k [extracellular space] <=> k [periplasm]. ijo1366_T_ECOLI_1921_Ktex, no gene assigned.
- H+ [periplasm] + k [periplasm] => H+ [cytosol] + K+ [cytosol]. ijo1366_T_ECOLI_1849_Kt2pp, no gene assigned.
- H2O [cytosol] + ATP [cytosol] + k [periplasm] => ADP [cytosol] + Phosphate [cytosol] + H+ [cytosol] + K+ [cytosol]. ijo1366_T_ECOLI_1576_Kabcpp, no gene assigned.
- ump [extracellular space] <=> ump [periplasm]. ijo1366_T_ECOLI_2061_UMPtex, no gene assigned.
- imp [extracellular space] <=> imp [periplasm]. ijo1366_T_ECOLI_1915_IMPtex, no gene assigned.
- mobd [extracellular space] <=> mobd [periplasm]. ijo1366_T_ECOLI_1962_MOBDtex, no gene assigned.
- H2O [cytosol] + ATP [cytosol] + mobd [periplasm] => ADP [cytosol] + Phosphate [cytosol] + H+ [cytosol] + Molybdate [cytosol]. ijo1366_T_ECOLI_1592_MOBDabcpp, no gene assigned.
- 2agpg140 [periplasm] => 2-Acyl-sn-glycero-3-phosphoglycerol (n-C14:0) [cytosol]. ijo1366_T_ECOLI_1412_2AGPG140tipp, no gene assigned.
- met-L [extracellular space] <=> met-L [periplasm]. ijo1366_T_ECOLI_1951_METtex, no gene assigned.
- H2O [cytosol] + ATP [cytosol] + met-L [periplasm] => ADP [cytosol] + Phosphate [cytosol] + L-Methionine [cytosol] + H+ [cytosol]. ijo1366_T_ECOLI_1588_METabcpp, no gene assigned.
- ura [extracellular space] <=> ura [periplasm]. ijo1366_T_ECOLI_2063_URAtex, no gene assigned.
- H+ [periplasm] + ura [periplasm] <=> H+ [cytosol] + ura [cytosol]. ijo1366_T_ECOLI_1888_URAt2rpp, no gene assigned.
- H+ [periplasm] + ura [periplasm] => H+ [cytosol] + ura [cytosol]. ijo1366_T_ECOLI_1887_URAt2pp, no gene assigned.
- inost [extracellular space] <=> inost [periplasm]. ijo1366_T_ECOLI_1917_INSTtex, no gene assigned.
- Chloride [extracellular space] <=> C00115 [periplasm]. T_ECOLI_1659_CLtex, no gene assigned.
- H+ [cytosol] + 2 C00115 [periplasm] => H+ [periplasm] + 2 C00115 [cytosol]. T_ECOLI_1358_CLt3_2pp, no gene assigned.
- 3amp [extracellular space] <=> 3amp [periplasm]. ijo1366_T_ECOLI_1432_3AMPtex, no gene assigned.
- h2o2 [extracellular space] <=> h2o2 [periplasm]. ijo1366_T_ECOLI_1902_H2O2tex, no gene assigned.
- 12ppd-R [extracellular space] <=> 12ppd-R [periplasm]. ijo1366_T_ECOLI_1388_12PPDRtex, no gene assigned.
- 12ppd-R [periplasm] <=> 12ppd-R [cytosol]. ijo1366_T_ECOLI_1389_12PPDRtpp, no gene assigned.
- H2O [cytosol] + ATP [cytosol] + Phosphatidylglycerol (ditetradec-7-enoyl, n-C14:1) [cytosol] => ADP [cytosol] + Phosphate [cytosol] + H+ [cytosol] + pg141 [periplasm]. ijo1366_T_ECOLI_1613_PG141abcpp, no gene assigned.
- g3pg [extracellular space] <=> g3pg [periplasm]. ijo1366_T_ECOLI_1770_G3PGtex, no gene assigned.
- H2O [cytosol] + ATP [cytosol] + g3pg [periplasm] => ADP [cytosol] + Phosphate [cytosol] + H+ [cytosol] + Glycerophosphoglycerol [cytosol]. ijo1366_T_ECOLI_1561_G3PGabcpp, no gene assigned.
- 4-hydroxy-5-methyl-3(2H)-furanone [cytosol] => 4-hydroxy-5-methyl-3(2H)-furanone [extracellular space]. T_ECOLI_1049_DM_HMFURN, no gene assigned.
- H2O [cytosol] + ATP [cytosol] + 1,2-dioctadecanoyl-sn-glycerol 3-phosphate [cytosol] => ADP [cytosol] + Phosphate [cytosol] + H+ [cytosol] + pa180 [periplasm]. ijo1366_T_ECOLI_1602_PA180abcpp, no gene assigned.
- nac [extracellular space] <=> nac [periplasm]. ijo1366_T_ECOLI_1974_NACtex, no gene assigned.
- nac [periplasm] => Niacin [cytosol]. ijo1366_T_ECOLI_1975_NACtpp, no gene assigned.
- spmd [extracellular space] <=> spmd [periplasm]. ijo1366_T_ECOLI_2030_SPMDtex, no gene assigned.
- H2O [cytosol] + ATP [cytosol] + spmd [periplasm] => ADP [cytosol] + Phosphate [cytosol] + H+ [cytosol] + Spermidine [cytosol]. ijo1366_T_ECOLI_1632_SPMDabcpp, no gene assigned.
- H+ [periplasm] + Spermidine [cytosol] => H+ [cytosol] + spmd [periplasm]. Spermidine transport out via proton antiport (periplasm), no gene assigned.
- tym [extracellular space] <=> tym [periplasm]. ijo1366_T_ECOLI_2051_TYMtex, no gene assigned.
- H+ [periplasm] + cpgn-un [cytosol] => H+ [cytosol] + cpgn-un [periplasm]. ijo1366_T_ECOLI_1667_CPGNUtpp, no gene assigned.
- H+ [periplasm] + cpgn-un [periplasm] => H+ [cytosol] + cpgn-un [extracellular space]. ijo1366_T_ECOLI_1668_CPGNUtex, no gene assigned.
- dcyt [extracellular space] <=> dcyt [periplasm]. ijo1366_T_ECOLI_1696_DCYTtex, no gene assigned.
- H+ [periplasm] + dcyt [periplasm] => H+ [cytosol] + Deoxycytidine [cytosol]. ijo1366_T_ECOLI_1697_DCYTt2pp, no gene assigned.
- 12dgr141 [periplasm] => 1,2-Diacyl-sn-glycerol (ditetradec-7-enoyl, n-C14:1) [cytosol]. ijo1366_T_ECOLI_1383_12DGR141tipp, no gene assigned.
- pppn [extracellular space] <=> Phenylpropanoate [periplasm]. ijo1366_T_ECOLI_2011_PPPNtex, no gene assigned.
- H+ [periplasm] + Phenylpropanoate [periplasm] <=> H+ [cytosol] + Phenylpropanoate [cytosol]. ijo1366_T_ECOLI_1870_PPPNt2rpp, no gene assigned.
- gam6p [extracellular space] <=> gam6p [periplasm]. ijo1366_T_ECOLI_1791_GAMAN6Ptex, no gene assigned.
- 2 Phosphate [cytosol] + gam6p [periplasm] => 2 Phosphate [periplasm] + gam6p [cytosol]. ijo1366_T_ECOLI_1792_GAM6Pt6_2pp, no gene assigned.
- Ca2+ [cytosol] + H+ [periplasm] => ca2 [periplasm] + H+ [cytosol]. ijo1366_T_ECOLI_1646_CA2t3pp, no gene assigned.
- H+ [periplasm] + fe3dhbzs [extracellular space] => H+ [cytosol] + fe3dhbzs [periplasm]. ijo1366_T_ECOLI_1738_FE3DHBZStonex, no gene assigned.
- H2O [cytosol] + ATP [cytosol] + fe3dhbzs [periplasm] => ADP [cytosol] + Phosphate [cytosol] + H+ [cytosol] + fe3dhbzs [cytosol]. ijo1366_T_ECOLI_1554_FE3DHBZSabcpp, no gene assigned.
- minohp [extracellular space] => minohp [periplasm]. ijo1366_T_ECOLI_1956_MINOHPtexi, no gene assigned.
- ttdcea [extracellular space] => ttdcea [periplasm]. ijo1366_T_ECOLI_2049_TTDCEAtexi, no gene assigned.
- ATP [cytosol] + CoA [cytosol] + H+ [periplasm] + ttdcea [periplasm] => PPi [cytosol] + AMP [cytosol] + H+ [cytosol] + Tetradecenoyl-CoA (n-C14:1CoA) [cytosol]. ijo1366_ECOLI_1538_FACOAL141t2pp_nottransport, no gene assigned.
- ser-L [extracellular space] <=> ser-L [periplasm]. ijo1366_T_ECOLI_2024_SERtex, no gene assigned.
- glc-D [extracellular space] => glc-D [periplasm]. ijo1366_T_ECOLI_1795_GLCtexi, no gene assigned.
- ttdca [extracellular space] => ttdca [periplasm]. ijo1366_T_ECOLI_2048_TTDCAtexi, no gene assigned.
- ATP [cytosol] + CoA [cytosol] + H+ [periplasm] + ttdca [periplasm] => PPi [cytosol] + AMP [cytosol] + H+ [cytosol] + tdcoa [cytosol]. ijo1366_ECOLI_1537_FACOAL140t2pp_nottransport, no gene assigned.
- dcmp [extracellular space] <=> dcmp [periplasm]. ijo1366_T_ECOLI_1695_DCMPtex, no gene assigned.
- H2O [cytosol] + ATP [cytosol] + Phosphatidylglycerophosphate (dioctadec-11-enoyl, n-C18:1) [cytosol] => ADP [cytosol] + Phosphate [cytosol] + H+ [cytosol] + pgp181 [periplasm]. ijo1366_T_ECOLI_1624_PGP181abcpp, no gene assigned.
- melib [extracellular space] <=> melib [periplasm]. ijo1366_T_ECOLI_1949_MELIBtex, no gene assigned.
- H+ [periplasm] + melib [periplasm] => H+ [cytosol] + melib [cytosol]. ijo1366_T_ECOLI_1859_MELIBt2pp, no gene assigned.
- H+ [periplasm] + melib [cytosol] => H+ [cytosol] + melib [periplasm]. ijo1366_T_ECOLI_1858_MELIBt3ipp, no gene assigned.
- H2O [cytosol] + ATP [cytosol] + Phosphatidylethanolamine (dihexadecanoyl, n-C16:0) [cytosol] => ADP [cytosol] + Phosphate [cytosol] + H+ [cytosol] + pe160 [periplasm]. ijo1366_T_ECOLI_1607_PE160abcpp, no gene assigned.
- hdca [extracellular space] => hdca [periplasm]. ijo1366_T_ECOLI_1905_HDCAtexi, no gene assigned.
- ATP [cytosol] + CoA [cytosol] + H+ [periplasm] + hdca [periplasm] => PPi [cytosol] + AMP [cytosol] + H+ [cytosol] + Palmitoyl-CoA [cytosol]. ijo1366_ECOLI_1531_FACOAL160t2pp_nottransport, no gene assigned.
- isetac [extracellular space] <=> isetac [periplasm]. ijo1366_T_ECOLI_1920_ISETACtex, no gene assigned.
- H2O [cytosol] + ATP [cytosol] + isetac [periplasm] => ADP [cytosol] + Phosphate [cytosol] + H+ [cytosol] + isetac [cytosol]. ijo1366_T_ECOLI_1575_ISETACabcpp, no gene assigned.
- maltttr [extracellular space] => maltttr [periplasm]. ijo1366_T_ECOLI_1942_MALTTTRtexi, no gene assigned.
- H2O [cytosol] + ATP [cytosol] + maltttr [periplasm] => ADP [cytosol] + Phosphate [cytosol] + H+ [cytosol] + maltttr [cytosol]. ijo1366_T_ECOLI_1586_MALTTTRabcpp, no gene assigned.
- H+ [periplasm] + feoxam-un [cytosol] => H+ [cytosol] + feoxam-un [periplasm]. T_ECOLI_1746_FEOXAMUtpp, no gene assigned.
- H+ [periplasm] + feoxam-un [periplasm] => H+ [cytosol] + feoxam-un [extracellular space]. T_ECOLI_1747_FEOXAMUtex, no gene assigned.
- H+ [periplasm] + feoxam-un [periplasm] => H+ [cytosol] + feoxam-un [extracellular space]. Ferroxamine (minus Fe3) secretion (to extracellular), no gene assigned.
- octanoate [extracellular space] <=> octa [periplasm]. ijo1366_T_ECOLI_1995_OCTAtex, no gene assigned.
- ATP [cytosol] + CoA [cytosol] + H+ [periplasm] + octa [periplasm] => PPi [cytosol] + AMP [cytosol] + H+ [cytosol] + occoa [cytosol]. ijo1366_ECOLI_1536_FACOAL80t2pp_nottransport, no gene assigned.
- amp [extracellular space] <=> amp [periplasm]. ijo1366_T_ECOLI_1494_AMPtex, no gene assigned.
- duri [extracellular space] <=> duri [periplasm]. ijo1366_T_ECOLI_1717_DURItex, no gene assigned.
- H+ [periplasm] + duri [periplasm] => H+ [cytosol] + Deoxyuridine [cytosol]. ijo1366_T_ECOLI_1718_DURIt2pp, no gene assigned.
- rib-D [extracellular space] <=> rib-D [periplasm]. ijo1366_T_ECOLI_2020_RIBtex, no gene assigned.
- H2O [cytosol] + ATP [cytosol] + rib-D [periplasm] => ADP [cytosol] + Phosphate [cytosol] + H+ [cytosol] + rib-D [cytosol]. ijo1366_T_ECOLI_1630_RIBabcpp, no gene assigned.
- NADH [cytosol] + NADP [cytosol] + 2 H+ [periplasm] => NAD [cytosol] + NADPH [cytosol] + 2 H+ [cytosol]. ijo1366_T_ECOLI_1370_THD2pp, no gene assigned.
- ala-B [extracellular space] <=> ala-B [periplasm]. ijo1366_T_ECOLI_1480_BALAtex, no gene assigned.
- H+ [periplasm] + ala-B [periplasm] => H+ [cytosol] + ala-B [cytosol]. ijo1366_T_ECOLI_1481_BALAt2pp, no gene assigned.
- udpgal [extracellular space] <=> udpgal [periplasm]. ijo1366_T_ECOLI_2058_UDPGALtex, no gene assigned.
- 5dglcn [extracellular space] <=> 5dglcn [periplasm]. ijo1366_T_ECOLI_1444_5DGLCNtex, no gene assigned.